Glycine, serine and threonine metabolism in Prochlorococcus marinus subsp. pastoris (strain CCMP1986 / MED4)
Subsystem of Path2Models BMID000000141207, a genome-scale metabolic model of Prochlorococcus marinus subsp. pastoris (strain CCMP1986 / MED4). It holds 22 reactions and 18 genes.
The model assigns no subsystems; reactions are grouped by the KEGG pathway of their KEGG reaction, so a group may be only a fragment of its pathway. Arrows are two-way because the pipeline did not curate directions.

- H(+) + NADH(2-) + 3-phospho-hydroxypyruvate ⇌ 3-phospho-D-glycerate + NAD(+) in the intracellular. 3-Phospho-D-glycerate:NAD+ 2-oxidoreductase (EC 1.1.1.95), encoded by PMM1354.
- 3-phospho-D-glycerate ⇌ 2-phospho-D-glycerate in the intracellular. 2-Phospho-D-glycerate 2,3-phosphomutase (EC 5.4.2.1, 5.4.2.4), encoded by PMM0515 or PMM1434.
- H(+) + 3-phospho-D-glycerate + ADP ⇌ D-glycerate + ATP in the intracellular. ATP:(R)-glycerate 3-phosphotransferase (EC 2.7.1.31), encoded by PMM0959.
- H(+) + NADH(2-) + L-aspartate 4-semialdehyde ⇌ L-homoserine zwitterion + NAD(+) in the intracellular. L-Homoserine:NAD+ oxidoreductase (EC 1.1.1.3), encoded by PMM1051.
- H(+) + O-phosphonato-L-homoserine(2-) + ADP ⇌ ATP + L-homoserine zwitterion in the intracellular. ATP:L-homoserine O-phosphotransferase (EC 2.7.1.39), encoded by PMM0595.
- H(+) + L-aspartate 4-semialdehyde + NADPH ⇌ L-homoserine zwitterion + NADP(+) in the intracellular. L-homoserine:NADP+ oxidoreductase (EC 1.1.1.3), encoded by PMM1051.
- H(+) + 4-phosphonato-L-aspartic acid(2-) + NADPH ⇌ L-aspartate 4-semialdehyde + NADP(+) + phosphate in the intracellular. L-Aspartate-4-semialdehyde:NADP+ oxidoreductase (phosphorylating) (EC 1.2.1.11), encoded by PMM1654.
- H(+) + NADH(2-) + lipoylprotein ⇌ dihydrolipoylprotein + NAD(+) in the intracellular. dihydrolipoylprotein:NAD+ oxidoreductase (EC 1.8.1.4), encoded by PMM1298.
- NH4(+) + dihydrolipoylprotein + (6R)-5,10-methylenetetrahydrofolate ⇌ (6S)-5,6,7,8-tetrahydrofolate + S(8)-aminomethyldihydrolipoylprotein in the intracellular. S-aminomethyldihydrolipoylprotein:(6S)-tetrahydrofolate aminomethyltransferase (ammonia-forming) (EC 2.1.2.10), encoded by PMM1687 or PMM0258.
- CO(2) + S(8)-aminomethyldihydrolipoylprotein ⇌ glycine + lipoylprotein in the intracellular. glycine:lipoylprotein oxidoreductase (decarboxylating and acceptor-aminomethylating) (EC 1.4.4.2), encoded by PMM1668.
- L-serine + glyoxylate ⇌ glycine + 3-hydroxypyruvate in the intracellular. L-Serine:glyoxylate aminotransferase (EC 2.6.1.45), encoded by PMM0919 or PMM0258.
- (6R)-5,10-methylenetetrahydrofolate + H2O + glycine ⇌ L-serine + (6S)-5,6,7,8-tetrahydrofolate in the intracellular. 5,10-Methylenetetrahydrofolate:glycine hydroxymethyltransferase (EC 2.1.2.1), encoded by PMM0258 or PMM1687.
- pyruvate + L-serine ⇌ L-alanine zwitterion + 3-hydroxypyruvate in the intracellular. L-Serine:pyruvate aminotransferase (EC 2.6.1.51), encoded by PMM0919.
- NH4(+) + pyruvate ⇌ L-serine in the intracellular. L-serine ammonia-lyase (EC 4.2.1.13, 4.3.1.15, 4.3.1.17, 4.3.1.19), encoded by PMM0908.
- H2O + D-glyceraldehyde 3-phosphate + L-tryptophan zwitterion ⇌ L-serine + (1S,2R)-1-C-(indol-3-yl)glycerol 3-phosphate(2-) in the intracellular. L-serine hydro-lyase [adding 1-C-(indol-3-yl)glycerol 3-phosphate; L-tryptophan and glyceraldehyde-3-phosphate-forming] (EC 4.2.1.20), encoded by PMM0164 or PMM0572.
- 2-oxoglutarate + glycine ⇌ glyoxylate + L-glutamate in the intracellular. Glycine:2-oxoglutarate aminotransferase (EC 2.6.1.4, 2.6.1.44), encoded by PMM0919.
- H2O + 2 ferricytochrome c + glycine ⇌ 2 H(+) + NH4(+) + 2 ferrocytochrome c + glyoxylate in the intracellular. Glycine:ferricytochrome-c oxidoreductase (deaminating) (EC 1.4.2.1), encoded by PMM0919.
- H2O + glycine + dioxygen ⇌ NH4(+) + hydrogen peroxide + glyoxylate in the intracellular. glycine:oxygen oxidoreductase (deaminating) (EC 1.4.3.19, 1.4.3.3), encoded by PMM0919.
- NH4(+) + 2-oxobutanoate ⇌ L-threonine zwitterion in the intracellular. L-threonine ammonia-lyase (2-oxobutanoate-forming) (EC 4.3.1.19), encoded by PMM0908.
- O-phosphonato-L-homoserine(2-) + H2O ⇌ L-threonine zwitterion + phosphate in the intracellular. O-phospho-L-homoserine phosphate-lyase (adding water;L-threonine-forming) (EC 4.2.3.1, 4.2.99.2), encoded by PMM1716.
- ATP + L-aspartate(1-) ⇌ 4-phosphonato-L-aspartic acid(2-) + ADP in the intracellular. ATP:L-aspartate 4-phosphotransferase (EC 2.7.2.4), encoded by PMM1648.
- homocysteine zwitterion + betaine ⇌ N,N-dimethylglycine zwitterion + L-methionine zwitterion in the intracellular. Trimethylaminoacetate:L-homosysteine S-methyltransferase (EC 2.1.1.5), encoded by PMM0877.

Genes: PMM0515, PMM1434, PMM0959, PMM0919, PMM0258, PMM1354, PMM1648, PMM1687, PMM0908, PMM1716, PMM1654, PMM0595, PMM1668, PMM1051, PMM1298, PMM0164, PMM0572, PMM0877